iSG676_ce (TrinhLab/ctherm-gem): Complex Alcohol Metabolism
Organism: an organism or community that the file does not name
5 reactions and 1 gene.
The model file names no subsystems; reactions are grouped by the subsystem or pathway that their identifiers have in BiGG, VMH, KEGG or MetaCyc, so a group may be only a fragment of its pathway.

reaction | equation | compartment | EC | gene rule | PMID
Aldehyde dehydrogenase isobutyl alcohol NAD | 2 methylpropanal + H+ + Nicotinamide adenine dinucleotide - reduced => Isobutyl alcohol + Nicotinamide adenine dinucleotide | cytosol | 1.1.1.1 | CLO1313_RS09095 | -
Aldehyde dehydrogenase isobutyl alcohol NADP | 2 methylpropanal + H+ + Nicotinamide adenine dinucleotide phosphate - reduced => Isobutyl alcohol + Nicotinamide adenine dinucleotide phosphate | cytosol | 1.1.1, 1.1.1.1, 1.1.1.21 | CLO1313_RS09095 | -
Isobutyryl-coA reductase (NADH) | (S)-3-Methyl-2-oxopentanoate + H+ => 2 Methylbutanal + CO2 | cytosol | 4.1.1.72 | - | -
Aldehyde dehydrogenase 2 methylbutanol NAD | 2 Methylbutanal + H+ + Nicotinamide adenine dinucleotide - reduced => 2-methyl-1-butanol + Nicotinamide adenine dinucleotide | cytosol | 1.1.1.1, 1.1.1.2 | CLO1313_RS09095 | -
4 Methyl 2 oxopentanoate decarboxylase | 4-Methyl-2-oxopentanoate + H+ => 3 Methylbutanal + CO2 | cytosol | 4.1.1.1 | - | -